One subsystem of Lactobacillus plantarum strain RI-512 (Tjmoutinho/Lactobacillus), a genome-scale metabolic model of Lactiplantibacillus plantarum: 4 reactions and 4 genes.
The model file names no subsystems; reactions are grouped by the subsystem or pathway that their identifiers have in BiGG, VMH, KEGG or MetaCyc, so a group may be only a fragment of its pathway.

1. N-Acetyl-beta-alanine amidohydrolase, EC 3.5.1.21
   H2O + N-Acetyl-beta-alanine <-> Acetate + beta-Alanine  (cytosol)
   Genes: 1590_._375_._peg_._2304

2. 3-aminopropanal:NAD+ oxidoreductase, EC 1.2.1.-, 1.2.1.19, 1.2.1.3
   NADH + 2 H+ + beta-Alanine <-> H2O + NAD + 3-Aminopropanal  (cytosol)
   Genes: 1590_._375_._peg_._2974

3. beta-alanyl-CoA ammonia-lyase (acryloyl-CoA-forming), EC 4.3.1.6
   beta-Alanyl-CoA <-> NH3 + Acrylyl-CoA  (cytosol)
   Genes: 1590_._375_._peg_._1364

4. L-aspartate 1-carboxy-lyase (beta-alanine-forming), EC 4.1.1.11, 4.1.1.15
   L-Aspartate + H+ -> CO2 + beta-Alanine  (cytosol)
   Genes: 1590_._375_._peg_._1496

Genes: 1590_._375_._peg_._2304, 1590_._375_._peg_._1364, 1590_._375_._peg_._1496, 1590_._375_._peg_._2974

Subsystem: beta-Alanine metabolism